Glyoxylate and dicarboxylate metabolism in Lactobacillus helveticus
Subsystem of Lactobacillus helveticus strain D76 (Tjmoutinho/Lactobacillus), a genome-scale metabolic model of Lactobacillus helveticus. It holds 3 reactions and 5 genes.
The model file names no subsystems; reactions are grouped by the subsystem or pathway that their identifiers have in BiGG, VMH, KEGG or MetaCyc, so a group may be only a fragment of its pathway.

- NADP + Glycolate <-> NADPH + Glyoxalate + H+ in the cytosol. Glycolate:NADP+ oxidoreductase (EC 1.1.1.26, 1.1.1.79), encoded by (1587__SBML_DOT*SBML_DOT__peg_._325 or 1587__SBML_DOT*SBML_DOT__peg_._326) and (1587__SBML_DOT*SBML_DOT__peg_._325 or 1587__SBML_DOT*SBML_DOT__peg_._326).
- NAD + Glycolate <-> NADH + Glyoxalate + H+ in the cytosol. Glycolate:NAD+ oxidoreductase (EC 1.1.1.26, 1.1.1.29, 1.1.99.14), encoded by ((1587__SBML_DOT*SBML_DOT__peg_._325 or 1587__SBML_DOT*SBML_DOT__peg_._326) and (1587__SBML_DOT*SBML_DOT__peg_._325 or 1587__SBML_DOT*SBML_DOT__peg_._326)) or (1587__SBML_DOT*SBML_DOT__peg_._325 or 1587__SBML_DOT*SBML_DOT__peg_._326).
- H+ + Hydroxypyruvate <-> CO2 + Glycolaldehyde in the cytosol. hydroxypyruvate carboxy-lyase (glycolaldehyde-forming) (EC 4.1.1.40), encoded by 1587__SBML_DOT*SBML_DOT__peg_._1087 or 1587__SBML_DOT*SBML_DOT__peg_._2009 or 1587__SBML_DOT*SBML_DOT__peg_._2010.